One subsystem of Path2Models BMID000000140825, a genome-scale metabolic model of Selenomonas sputigena (strain ATCC 35185 / DSM 20758 / VPI D19B-28): 38 reactions and 51 genes.
The model assigns no subsystems; reactions are grouped by the KEGG pathway of their KEGG reaction, so a group may be only a fragment of its pathway. Arrows are two-way because the pipeline did not curate directions.

1. L-Glutamate:ammonia ligase (ADP-forming), EC 6.3.1.2
   H(+) + L-glutamine zwitterion + ADP + phosphate <=> NH4(+) + ATP + L-glutamate  (intracellular)
   Genes: Selsp_0912 or MetaCyc_GCBU_935_MONOMER
   KEGG R00253

2. L-Glutamate:NADP+ oxidoreductase (deaminating), EC 1.4.1.13, 1.4.1.2, 1.4.1.3, 1.4.1.4
   H2O + NADP(+) + L-glutamate <=> H(+) + NH4(+) + 2-oxoglutarate + NADPH  (intracellular)
   Genes: Selsp_0366 or Selsp_0841 or Selsp_1299 or Selsp_1569 or MetaCyc_GCBU_374_MONOMER or MetaCyc_GCBU_864_MONOMER or MetaCyc_GCBU_1605_MONOMER
   KEGG R00248

3. N2-Acetyl-L-ornithine:2-oxoglutarate aminotransferase, EC 2.6.1.11
   2-oxoglutarate + N(2)-acetyl-L-ornithine zwitterion <=> 2-acetamido-5-oxopentanoate + L-glutamate  (intracellular)
   Genes: Selsp_1032 or MetaCyc_GCBU_1061_MONOMER
   KEGG R02283

4. N-acetyl-L-glutamate-5-semialdehyde:NADP+ 5-oxidoreductase (phosphrylating), EC 1.2.1.38
   H(+) + N-acetyl-L-gamma-glutamyl phosphate(3-) + NADPH <=> 2-acetamido-5-oxopentanoate + NADP(+) + phosphate  (intracellular)
   Genes: Selsp_1029 or MetaCyc_GCBU_1058_MONOMER
   KEGG R03443

5. L-Proline:NADP+ 5-oxidoreductase, EC 1.5.1.2
   2 H(+) + (S)-1-pyrroline-5-carboxylate + NADPH <=> L-proline + NADP(+)  (intracellular)
   Genes: Selsp_0853 or MetaCyc_GCBU_876_MONOMER
   KEGG R01251

6. trans-4-Hydroxy-L-proline:NADP+ 5-oxidoreductase, EC 1.5.1.12, 1.5.1.2
   H(+) + H(+) + NADPH + 1-pyrroline-3-hydroxy-5-carboxylate <=> NADP(+) + trans-4-hydroxy-L-proline zwitterion  (intracellular)
   Genes: Selsp_0853
   KEGG R03293

7. trans-4-Hydroxy-L-proline:NAD+ 5-oxidoreductase, EC 1.5.1.12, 1.5.1.2
   H(+) + H(+) + NADH(2-) + 1-pyrroline-3-hydroxy-5-carboxylate <=> NAD(+) + trans-4-hydroxy-L-proline zwitterion  (intracellular)
   Genes: Selsp_0853
   KEGG R03291

8. trans-4-Hydroxy-L-proline:(acceptor) oxidoreductase, EC 1.5.-.-, 1.5.1.12, 1.5.99.8
   H(+) + FADH2 + 1-pyrroline-3-hydroxy-5-carboxylate <=> trans-4-hydroxy-L-proline zwitterion + FAD  (intracellular)
   Genes: Selsp_0853
   KEGG R03295

9. L-Proline:NAD+ 5-oxidoreductase, EC 1.5.1.2, 1.5.99.8
   H(+) + H(+) + NADH(2-) + (S)-1-pyrroline-5-carboxylate <=> L-proline + NAD(+)  (intracellular)
   Genes: Selsp_0853
   KEGG R01248

10. L-glutamate:NAD+ oxidoreductase (deaminating), EC 1.4.1.2, 1.4.1.3, 1.4.1.4
   H2O + NAD(+) + L-glutamate <=> H(+) + NADH(2-) + NH4(+) + 2-oxoglutarate  (intracellular)
   Genes: Selsp_0366 or Selsp_0841 or Selsp_1299 or Selsp_1569
   KEGG R00243

11. L-erythro-4-hydroxyglutamate:2-oxoglutarate aminotransferase, EC 2.6.1.1, 2.6.1.23
   2-oxoglutarate + 4-hydroxy-L-glutamate(1-) <=> L-glutamate + D-4-hydroxy-2-oxoglutarate  (intracellular)
   Genes: Selsp_1299 or Selsp_0990
   KEGG R05052

12. D-Aspartate:2-oxoglutarate aminotransferase, EC 2.6.1.21
   4-hydroxy-L-glutamate(1-) + oxaloacetate <=> D-4-hydroxy-2-oxoglutarate + D-aspartate(1-)  (intracellular)
   Genes: Selsp_0990 or Selsp_1299
   KEGG R05053

13. D-4-Hydroxy-2-oxoglutarate glyoxylate-lyase, EC 4.1.1.3, 4.1.2.14, 4.1.3.16
   pyruvate + glyoxylate <=> D-4-hydroxy-2-oxoglutarate  (intracellular)
   Genes: Selsp_0989 or Selsp_1604
   KEGG R00471

14. acetyl-CoA:L-glutamate N-acetyltransferase, EC 2.1.4.1, 2.3.1.1
   H(+) + CoA + N-acetyl-L-glutamate(2-) <=> acetyl-CoA(4-) + L-glutamate  (intracellular)
   Genes: Selsp_0994 or Selsp_1030 or MetaCyc_GCBU_1059_MONOMER
   KEGG R00259

15. N2-Acetyl-L-ornithine:L-glutamate N-acetyltransferase, EC 2.3.1.35
   L-ornithinium(1+) + N-acetyl-L-glutamate(2-) <=> N(2)-acetyl-L-ornithine zwitterion + L-glutamate  (intracellular)
   Genes: Selsp_1030 or MetaCyc_GCBU_1059_MONOMER
   KEGG R02282

16. N2-Acetyl-L-ornithine amidohydrolase, EC 3.5.1.14, 3.5.1.16
   H2O + N(2)-acetyl-L-ornithine zwitterion <=> L-ornithinium(1+) + acetate  (intracellular)
   Genes: Selsp_1030 or MetaCyc_GCBU_1027_MONOMER
   KEGG R00669

17. Carbamoyl-phosphate:L-ornithine carbamoyltransferase, EC 2.1.3.3
   H(+) + L-citrulline zwitterion + phosphate <=> L-ornithinium(1+) + carbamoyl phosphate(2-)  (intracellular)
   Genes: Selsp_1033 or MetaCyc_GCBU_1062_MONOMER
   KEGG R01398

18. Carbon-dioxide:ammonia ligase (ADP-forming,carbamate-phosphorylating), EC 6.3.4.16
   3 H(+) + carbamoyl phosphate(2-) + 2 ADP + phosphate <=> CO(2) + NH4(+) + H2O + 2 ATP  (intracellular)
   Genes: MetaCyc_GCBU_979_MONOMER
   KEGG R00149

19. S-adenosyl-L-methionine carboxy-lyase [(5-deoxy-5-adenosyl)(3-aminopropyl)methylsulfonium-forming], EC 4.1.1.50
   H(+) + S-adenosyl-L-methionine <=> CO(2) + S-adenosylmethioninaminium  (intracellular)
   Genes: Selsp_1043 or Selsp_1263 or MetaCyc_GCBU_1072_MONOMER or MetaCyc_GCBU_1294_MONOMER
   KEGG R00178

20. S-adenosylmethioninamine:putrescine 3-aminopropyltransferase, EC 2.5.1.16
   H(+) + spermidine(3+) + 5'-S-methyl-5'-thioadenosine <=> putrescine + S-adenosylmethioninaminium  (intracellular)
   Genes: Selsp_1261 or MetaCyc_GCBU_1292_MONOMER
   KEGG R01920

21. S-adenosylmethioninamine:spermidine 3-aminopropyltransferase, EC 2.5.1.16, 2.5.1.22
   H(+) + 5'-S-methyl-5'-thioadenosine + spermine(4+) <=> spermidine(3+) + S-adenosylmethioninaminium  (intracellular)
   Genes: Selsp_1261
   KEGG R02869

22. carboxyspermidine carboxy-lyase (spermidine-forming), EC 4.1.1.-, 4.1.1.96
   H(+) + carboxyspermidine <=> spermidine(3+) + CO(2)  (intracellular)
   Genes: Selsp_1258
   KEGG R09081

23. carboxynorspermidine carboxy-lyase (norspermidine-forming), EC 4.1.1.-, 4.1.1.96
   H(+) + carboxynorspermidine <=> CO(2) + bis(3-azaniumylpropyl)azanium  (intracellular)
   Genes: Selsp_1258 or MetaCyc_GCBU_1289_MONOMER
   KEGG R09082

24. L-arginine carboxy-lyase (agmatine-forming), EC 4.1.1.19
   H(+) + L-argininium(1+) <=> CO(2) + agmatinium(2+)  (intracellular)
   Genes: MetaCyc_GCBU_139_MONOMER or MetaCyc_GCBU_1293_MONOMER
   KEGG R00566

25. Agmatine amidinohydrolase, EC 3.5.3.11
   H2O + agmatinium(2+) <=> urea + putrescine  (intracellular)
   Genes: Selsp_1260 or MetaCyc_GCBU_1291_MONOMER
   KEGG R01157

26. ATP:carbamate phosphotransferase, EC 2.7.2.2
   2 H(+) + carbamoyl phosphate(2-) + ADP <=> CO(2) + NH4(+) + ATP  (intracellular)
   Genes: MetaCyc_GCBU_1060_MONOMER
   KEGG R00150

27. L-Glutamine amidohydrolase, EC 1.4.1.13, 1.4.7.1, 3.5.1.2, 3.5.1.38, 4.3.3.6, 6.3.5.4, 6.3.5.5
   H2O + L-glutamine zwitterion <=> NH4(+) + L-glutamate  (intracellular)
   Genes: Selsp_0912 or MetaCyc_GCBU_864_MONOMER or MetaCyc_GCBU_978_MONOMER or MetaCyc_GCBU_1605_MONOMER
   KEGG R00256

28. ATP:L-glutamate 5-phosphotransferase, EC 2.7.2.11
   ATP + L-glutamate <=> L-gamma-glutamyl phosphate(2-) + ADP  (intracellular)
   Genes: Selsp_0737 or MetaCyc_GCBU_749_MONOMER
   KEGG R00239

29. L-glutamate-5-semialdehyde:NADP+ 5-oxidoreductase (phosphorylating), EC 1.2.1.41
   H(+) + L-gamma-glutamyl phosphate(2-) + NADPH <=> L-glutamic 5-semialdehyde zwitterion + NADP(+) + phosphate  (intracellular)
   Genes: Selsp_0738 or MetaCyc_GCBU_750_MONOMER
   KEGG R03313

30. R03314
   H(+) + H2O + (S)-1-pyrroline-5-carboxylate <=> L-glutamic 5-semialdehyde zwitterion  (intracellular)
   KEGG R03314

31. N-(omega)-Hydroxyarginine,NADPH:oxygen oxidoreductase (nitric-oxide-forming), EC 1.14.13.165, 1.14.13.39
   H(+) + 2 H2O + 2 L-citrulline zwitterion + 2 nitric oxide + NADP(+) <=> 2 H(+) + 2 N(omega)-hydroxyarginine + 2 dioxygen + NADPH  (intracellular)
   Genes: MetaCyc_GCBU_563_MONOMER or MetaCyc_GCBU_1759_MONOMER
   KEGG R00111

32. L-Arginine,NADPH:oxygen oxidoreductase (N-(omega)-hydroxyarginine-forming), EC 1.14.13.165, 1.14.13.39
   H(+) + dioxygen + NADPH + L-argininium(1+) <=> H(+) + N(omega)-hydroxyarginine + H2O + NADP(+)  (intracellular)
   Genes: MetaCyc_GCBU_563_MONOMER or MetaCyc_GCBU_1759_MONOMER
   KEGG R00558

33. L-Arginine,NADPH:oxygen oxidoreductase (nitric-oxide-forming), EC 1.14.13.165, 1.14.13.39
   4 H2O + 2 L-citrulline zwitterion + 2 nitric oxide + 3 NADP(+) <=> H(+) + 4 dioxygen + 3 NADPH + 2 L-argininium(1+)  (intracellular)
   Genes: MetaCyc_GCBU_563_MONOMER or MetaCyc_GCBU_1759_MONOMER
   KEGG R00557

34. 2-(Nomega-L-arginino)succinate arginine-lyase (fumarate-forming), EC 4.3.2.1
   L-argininium(1+) + fumarate(2-) <=> (N(omega)-L-arginino)succinate(1-)  (intracellular)
   Genes: Selsp_1035 or MetaCyc_GCBU_1064_MONOMER
   KEGG R01086

35. L-Citrulline:L-aspartate ligase (AMP-forming), EC 6.3.4.5
   H(+) + diphosphate(3-) + AMP + (N(omega)-L-arginino)succinate(1-) <=> L-citrulline zwitterion + ATP + L-aspartate(1-)  (intracellular)
   Genes: Selsp_1034 or MetaCyc_GCBU_1063_MONOMER
   KEGG R01954

36. 4-Guanidinobutanamide amidohydrolase, EC 3.5.1.4
   H2O + 4-guanidiniumylbutanamide(1+) <=> 4-guanidinobutanoic acid zwitterion + NH4(+)  (intracellular)
   Genes: MetaCyc_GCBU_1256_MONOMER
   KEGG R03180

37. L-proline:(acceptor) oxidoreductase, EC 1.5.99.8
   H(+) + AH2 + (S)-1-pyrroline-5-carboxylate <=> L-proline + an oxidized electron acceptor  (intracellular)
   Genes: Selsp_0853
   KEGG R01253

38. ATP:N-acetyl-L-glutamate 5-phosphotransferase, EC 2.7.2.8
   ATP + N-acetyl-L-glutamate(2-) <=> N-acetyl-L-gamma-glutamyl phosphate(3-) + ADP  (intracellular)
   Genes: Selsp_1031 or MetaCyc_GCBU_1060_MONOMER
   KEGG R02649

Genes: Selsp_1034, MetaCyc_GCBU_1063_MONOMER, Selsp_1035, MetaCyc_GCBU_1064_MONOMER, Selsp_0366, Selsp_0841, Selsp_1299, Selsp_1569, MetaCyc_GCBU_374_MONOMER, MetaCyc_GCBU_864_MONOMER, MetaCyc_GCBU_1605_MONOMER, Selsp_0912, MetaCyc_GCBU_935_MONOMER, Selsp_1261, MetaCyc_GCBU_1292_MONOMER, Selsp_1043, Selsp_1263, MetaCyc_GCBU_1072_MONOMER, MetaCyc_GCBU_1294_MONOMER, Selsp_1033, MetaCyc_GCBU_1062_MONOMER, Selsp_0994, Selsp_1030, MetaCyc_GCBU_1059_MONOMER, Selsp_1031, MetaCyc_GCBU_1060_MONOMER, Selsp_1029, MetaCyc_GCBU_1058_MONOMER, Selsp_1032, MetaCyc_GCBU_1061_MONOMER, Selsp_0853, MetaCyc_GCBU_876_MONOMER, Selsp_0990, Selsp_0989, Selsp_1604, Selsp_1260, MetaCyc_GCBU_1291_MONOMER, Selsp_0737, MetaCyc_GCBU_749_MONOMER, Selsp_0738, MetaCyc_GCBU_750_MONOMER, Selsp_1258, MetaCyc_GCBU_1289_MONOMER, MetaCyc_GCBU_978_MONOMER, MetaCyc_GCBU_1027_MONOMER, MetaCyc_GCBU_979_MONOMER, MetaCyc_GCBU_139_MONOMER, MetaCyc_GCBU_1293_MONOMER, MetaCyc_GCBU_563_MONOMER, MetaCyc_GCBU_1759_MONOMER, MetaCyc_GCBU_1256_MONOMER

Subsystem: Arginine and proline metabolism